AGORA2 Helicobacter pylori Hp P 1b: Lysine metabolism
Organism: Helicobacter pylori Hp P 1b
13 reactions and 17 genes.
Reactions are grouped by the subsystem they have in other AGORA2 strains.

1. Lysine biosynthesis AAA pathway 2/AcetylCoA to Lysine (ACCOALYS2)
   N2-Acetyl-L-aminoadipyl-delta-phosphate + NADPH => N2-Acetyl-L-aminoadipate semialdehyde + NADP+ + phosphate  (cytoplasm)
   Genes: WP_000860892.1 or AYS57_RS07000
   MetaNetX MNXR22677

2. N2-(D-1-carboxylethyl)-L-lysine:NADP+ oxidoreductase (L-lysine-forming) (CELYSOR)
   H2O + Lysopine + NADP+ <=> H+ + L-lysine + NADPH + Pyruvate  (cytoplasm)
   Genes: AYS57_RS06845 or WP_000404486.1

3. lysine decarboxylase (LYSDC), EC 4.1.1.18
   H+ + L-lysine => 1,5-Diaminopentane + CO2  (cytoplasm)
   Genes: WP_001158541.1 or AYS57_RS03750
   MetaNetX MNXR3346

4. 4-hydroxy-tetrahydrodipicolinate synthase (4HTHDS)
   L-Aspartate 4-semialdehyde + Pyruvate <=> 4-hydroxy-tetrahydrodipicolinate + H2O + H+  (cytoplasm)
   Genes: 992098.3.697.peg

5. 4-hydroxy-tetrahydrodipicolinate reductase (4HTHDR)
   4-hydroxy-tetrahydrodipicolinate + H+ + NADH <=> H2O + NAD+ + 2,3,4,5-Tetrahydrodipicolinate  (cytoplasm)
   Genes: 992098.3.805.peg

6. tetrahydrodipicolinate succinylase (THDPS), EC 2.3.1.117
   H2O + Succinyl-CoA + 2,3,4,5-Tetrahydrodipicolinate => CoA + N-Succinyl-2-L-amino-6-oxoheptanedioate  (cytoplasm)
   Genes: 992098.3.932.peg
   MetaNetX MNXR5036

7. succinyldiaminopimelate transaminase (SDPTA), EC 2.6.1.17
   2-Oxoglutarate + N-Succinyl-LL-2,6-diaminoheptanedioate <=> L-glutamate + N-Succinyl-2-L-amino-6-oxoheptanedioate  (cytoplasm)
   Genes: 992098.3.930_9.peg
   MetaNetX MNXR32377

8. N6-(L-1,3-Dicarboxypropyl)-L-lysine:NAD+ oxidoreductase (SACCRPOR)
   H2O + NAD+ + L-saccharopinate(1-) <=> L-allysine + L-glutamate + H+ + NADH  (cytoplasm)
   Genes: WP_025445334.1
   MetaNetX MNXR70279

9. N-acetyl-L,L-diaminopimelate deacetylase (DAPDA), EC 3.5.1.47
   H2O + N6-Acetyl-LL-2,6-diaminoheptanedioate <=> LL-2,6-Diaminoheptanedioate + Acetate  (cytoplasm)
   Genes: 992098.3.867_17.peg
   MetaNetX MNXR6536

10. diaminopimelate epimerase (DAPE), EC 5.1.1.7
   LL-2,6-Diaminoheptanedioate <=> meso-2,6-Diaminoheptanedioate  (cytoplasm)
   Genes: WP_000232396.1 or AYS57_RS04175
   MetaNetX MNXR1432

11. diaminopimelate decarboxylase (DAPDC), EC 4.1.1.20
   meso-2,6-Diaminoheptanedioate + H+ => CO2 + L-lysine  (cytoplasm)
   Genes: 992098.3.693_21.peg
   MetaNetX MNXR1430

12. succinyl-diaminopimelate desuccinylase (SDPDS), EC 3.5.1.18
   H2O + N-Succinyl-LL-2,6-diaminoheptanedioate => LL-2,6-Diaminoheptanedioate + Succinate  (cytoplasm)
   Genes: 992098.3.477.peg
   MetaNetX MNXR4792

13. rxn01421 (r0396)
   2-oxoadipate(2-) + NAD+ + Ammonium <=> 2-aminomuconate(2-) + H2O + H+ + NADH  (cytoplasm)
   Genes: WP_001169425.1

Genes: 992098.3.805.peg, 992098.3.697.peg, WP_000860892.1, AYS57_RS07000, AYS57_RS06845, WP_000404486.1, 992098.3.867_17.peg, 992098.3.693_21.peg, WP_000232396.1, AYS57_RS04175, WP_001158541.1, AYS57_RS03750, WP_025445334.1, 992098.3.477.peg, 992098.3.930_9.peg, 992098.3.932.peg, WP_001169425.1